Pathway: Protein export - Mannheimia haemolytica 89010807N
KEGG pathway mhaq03060
Organism: Mannheimia haemolytica 89010807N (Prokaryotes > Bacteria > other Gammaproteobacteria > Mannheimia)
Derived from the reference map by orthology, which does not show that the pathway is active here.
Class: Genetic Information Processing > Folding, sorting and degradation

Genes:
secY (WC39_12995): preprotein translocase subunit SecY [K03076]
WC39_01075: preprotein translocase subunit SecE [K03073]
WC39_08530: preprotein translocase subunit SecG [K03075]
secD (WC39_10070): preprotein translocase subunit SecD [K03072]
WC39_10075: preprotein translocase subunit SecF [K03074]
yajC (WC39_10065): preprotein translocase subunit YajC [K03210]
WC39_01010: membrane protein insertase [K03217]
secA (WC39_04740): preprotein translocase subunit SecA [K03070; EC 7.4.2.8]
WC39_02195: preprotein translocase subunit SecB [K03071]
WC39_13290: signal recognition particle [K03106; EC 3.6.5.4]
WC39_03335: cell division protein FtsY [K03110]
tatA (WC39_01960): preprotein translocase subunit SecA [K03116]
WC39_01965: preprotein translocase subunit TatB [K03117]
WC39_01970: twin-arginine protein translocation system subunit TatC [K03118]
WC39_05025: signal peptidase [K03100; EC 3.4.21.89]
WC39_13140: lipoprotein signal peptidase [K03101; EC 3.4.23.36]
